AGORA2 Escherichia coli KTE168: Ubiquinone and other terpenoid-quinone biosynthesis
Organism: Escherichia coli KTE168
28 reactions and 17 genes.

reaction | equation | compartment | EC | gene rule | PMID
2OMMBOX: oxidoreductase | 2-Octaprenyl-3-methyl-6-methoxy-1,4-benzoquinone + Nicotinamide adenine dinucleotide phosphate - reduced + O2 -> Water + Nicotinamide adenine dinucleotide phosphate + 2-Octaprenyl-3-methyl-5-hydroxy-6-methoxy-1,4-benzoquinone | cytosol | 1.14.13.- | 1169399.3.802_16.peg | -
DMQMT2: 3-demethylubiquinone-9 3-o-methyltransferase | S-Adenosyl-L-methionine + 2-Octaprenyl-3-methyl-5-hydroxy-6-methoxy-1,4-benzoquinone <-> S-Adenosyl-L-homocysteine + Ubiquinone-8 | cytosol | 2.1.1.64 | 1169399.3.2418_11.peg or 1169399.3.2418_11.peg | -
AMMQT72: S-adenosylmethione,2-demthylmenaquinone methyltransferase (menaquinone 7) | S-Adenosyl-L-homocysteine + Menaquinol 7 + Nicotinamide adenine dinucleotide phosphate -> 2-Demethylmenaquinone 7 + S-Adenosyl-L-methionine + Nicotinamide adenine dinucleotide phosphate - reduced | cytosol | - | - | -
DHNAOT7: 1,4-dihydroxy-2-naphthoate polyprenyltransferase | 2-Demethylmenaquinone 7 + Carbon dioxide + Nicotinamide adenine dinucleotide - reduced + Diphosphate -> 1,4-Dihydroxy-2-naphthoate + all-trans-Heptaprenyl diphosphate + Nicotinamide adenine dinucleotide | cytosol | 2.5.1.74 | - | -
DHNAOT: 1,4-dihydroxy-2-naphthoate octaprenyltransferase | 1,4-Dihydroxy-2-naphthoate + all-trans-Octaprenyl diphosphate -> 2-Demethylmenaquinone 8 + Carbon dioxide + proton + Diphosphate | cytosol | - | 1169399.3.4248.peg | -
AMMQT8r: S-adenosylmethione:2-demthylmenaquinone methyltransferase (menaquinone 8) | 2-Demethylmenaquinone 8 + S-Adenosyl-L-methionine <-> S-Adenosyl-L-homocysteine + proton + Menaquinone 8 | cytosol | - | 1169399.3.4155.peg | -
DHNAOT4: 1,4-dihydroxy-2-naphthoate octaprenyltransferase | 1,4-Dihydroxy-2-naphthoate + proton + all-trans-Octaprenyl diphosphate -> 2-Demethylmenaquinol 8 + Carbon dioxide + Diphosphate | cytosol | 2.5.1.74 | - | -
AMMQLT8: S-adenosylmethione:2-demthylmenaquinole methyltransferase (menaquinone 8) | 2-Demethylmenaquinol 8 + S-Adenosyl-L-methionine -> S-Adenosyl-L-homocysteine + proton + Menaquinol 8 | cytosol | 2.1.1.163 | - | -
DMQMT: 3-Dimethylubiquinonol 3-methyltransferase | 2-Octaprenyl-3-methyl-5-hydroxy-6-methoxy-1,4-benzoquinol + S-Adenosyl-L-methionine -> S-Adenosyl-L-homocysteine + proton + Ubiquinol-8 | cytosol | 2.1.1.64 | - | -
OHPHM: 2-octaprenyl-6-hydroxyphenol methylase | 2-Octaprenyl-6-hydroxyphenol + S-Adenosyl-L-methionine -> 2-Octaprenyl-6-methoxyphenol + S-Adenosyl-L-homocysteine + proton | cytosol | 2.1.1.222, 2.1.1.64 | 1169399.3.2418_11.peg or 1169399.3.2418_11.peg | -
2OMPHH: 2-octaprenyl-6-methoxyphenol hydroxylase | 2-Octaprenyl-6-methoxyphenol + O2 -> 2-Octaprenyl-6-methoxy-1,4-benzoquinone + Water | cytosol | 1.14.13.- | 1169399.3.3095.peg | -
OMPHHX3: 2-octaprenyl-6-methoxyphenol hydroxylase (anaerobic) | 2-Octaprenyl-6-methoxyphenol + 2 ATP + 3 Water + Nicotinamide adenine dinucleotide -> 2-Octaprenyl-6-methoxy-1,4-benzoquinol + 2 ADP + 3 proton + Nicotinamide adenine dinucleotide - reduced + 2 hydrogenphosphate | cytosol | 1.14.13.- | - | -
OMBZLM: 2-Octaprenyl-6-methoxy-benzoquinol methylase | 2-Octaprenyl-6-methoxy-1,4-benzoquinol + S-Adenosyl-L-methionine -> 2-Octaprenyl-3-methyl-6-methoxy- 1,4-benzoquinol + S-Adenosyl-L-homocysteine + proton | cytosol | 2.1.1.201 | - | -
OMMBLHX3: 2-Octaprenyl-3-methyl-6-methoxy-1,4-benzoquinol hydroxylase (anaerobic) | 2-Octaprenyl-3-methyl-6-methoxy- 1,4-benzoquinol + 2 ATP + 3 Water + Nicotinamide adenine dinucleotide -> 2-Octaprenyl-3-methyl-5-hydroxy-6-methoxy-1,4-benzoquinol + 2 ADP + 3 proton + Nicotinamide adenine dinucleotide - reduced + 2 hydrogenphosphate | cytosol | 1.14.13.- | - | -
CHRPL: Chorismate pyruvate lyase | chorismate -> 4-hydroxybenzoate + Pyruvate | cytosol | 4.1.3.40 | 1169399.3.4364_1.peg | -
HBZOPT: Hydroxybenzoate octaprenyltransferase | 4-hydroxybenzoate + all-trans-Octaprenyl diphosphate -> 3-Octaprenyl-4-hydroxybenzoate + Diphosphate | cytosol | 2.5.1.39 | 1169399.3.4365_4.peg | -
OPHBDC: Octaprenyl-hydroxybenzoate decarboxylase | 3-Octaprenyl-4-hydroxybenzoate + proton -> 2-Octaprenylphenol + Carbon dioxide | cytosol | 4.1.1.- | 1169399.3.4163_6.peg | -
NOPHMO: R04987 | 2-Octaprenylphenol + proton + Nicotinamide adenine dinucleotide phosphate - reduced + O2 -> 2-Octaprenyl-6-hydroxyphenol + Water + Nicotinamide adenine dinucleotide phosphate | cytosol | 1.14.13.- | 1169399.3.3094.peg | -
OPHHX3: 2-Octaprenylphenol hydroxylase (anaerobic) | 2-Octaprenylphenol + 2 ATP + 3 Water + Nicotinamide adenine dinucleotide -> 2-Octaprenyl-6-hydroxyphenol + 2 ADP + 3 proton + Nicotinamide adenine dinucleotide - reduced + 2 hydrogenphosphate | cytosol | - | - | -
2S6HCC: 2 succinyl 6 hydroxy 2 4 cyclohexadiene 1 carboxylate synthase | 2-Oxoglutarate + proton + Isochorismate <-> 2-Succinyl-6-hydroxy-2,4-cyclohexadiene-1-carboxylate + Carbon dioxide + Pyruvate | cytosol | 4.2.99.20, 2.2.1.9 | - | -
SUCBZS: O-succinylbenzoate-CoA synthase | 2-Succinyl-6-hydroxy-2,4-cyclohexadiene-1-carboxylate -> Water + o-Succinylbenzoate | cytosol | 4.2.1.- | 1169399.3.2450.peg | -
SUCBZL: o-succinylbenzoate-CoA ligase | ATP + Coenzyme A + o-Succinylbenzoate -> AMP + Diphosphate + O-Succinylbenzoyl-CoA | cytosol | 6.2.1.26 | 1169399.3.2449.peg | -
DHNAS: 1,4-dihydroxy-2-naphthoyl-CoA synthase | proton + O-Succinylbenzoyl-CoA -> 1,4-Dihydroxy-2-naphthoyl-CoA + Water | cytosol | - | WKO_RS12060 | -
NCOAH: 1,4-dihydroxy-2-naphthoyl-CoA hydrolase | 1,4-Dihydroxy-2-naphthoyl-CoA + Water -> Coenzyme A + 1,4-Dihydroxy-2-naphthoate + proton | cytosol | - | 1169399.3.1803.peg | -
NPHS: naphthoate synthase | O-Succinylbenzoyl-CoA -> Coenzyme A + 1,4-Dihydroxy-2-naphthoate | cytosol | 4.1.3.36 | 1169399.3.2451.peg | -
ICHORS: isochorismate synthase | chorismate <-> Isochorismate | cytosol | 5.4.99.6 | 1169399.3.2454.peg | -
SEPHCHS: 2-succinyl-5-enolpyruvyl-6-hydroxy-3-cyclohexene-1-carboxylic-acid synthase | 2-Oxoglutarate + proton + Isochorismate -> 2-Succinyl-5-enolpyruvyl-6-hydroxy-3-cyclohexene-1-carboxylate + Carbon dioxide | cytosol | 2.2.1.9 | 1169399.3.2453.peg | -
SHCHCS3: 2-succinyl-6-hydroxy-2,4-cyclohexadiene-1-carboxylate synthase | 2-Succinyl-5-enolpyruvyl-6-hydroxy-3-cyclohexene-1-carboxylate -> 2-Succinyl-6-hydroxy-2,4-cyclohexadiene-1-carboxylate + Pyruvate | cytosol | 4.2.99.20 | 1169399.3.2452.peg | -